Pathway: Ribosome biogenesis in eukaryotes - Microbacterium sp. Nx66
KEGG pathway minx03008
Organism: Microbacterium sp. Nx66 (Prokaryotes > Bacteria > Actinomycetota > Microbacterium)
Genes are placed on KEGG's reference pathway by orthology. The organism may not use every step.
Only part of this genome's gene assignments is listed here.
Class: Genetic Information Processing > Translation

[Genes]
rnc (MICNX66_1553): ribonuclease III [K03685; EC 3.1.26.3]
MICNX66_3289: Serine/threonine protein kinase [K07178; EC 2.7.11.1]
orn (MICNX66_1626): oligoribonuclease [K13288; EC 3.1.-.-]
